One subsystem of AGORA2 Escherichia coli KTE133, a genome-scale metabolic model of Escherichia coli KTE133, version 2.01: 5 reactions and 2 genes.

1. GD1b synthase
   CMP-N-acetyl-beta-neuraminate(2-) + ganglioside GM1 <=> CMP + GD1b + H+  (cytosol)
   Genes: WIW_RS20510

2. GD2 synthase
   N-Acetyl-D-galactosaminyl-1,4-beta-N-acetylneuraminyl-2,3-alpha-D- galactosyl-1,4-beta-D-glucosylceramide + CMP-N-acetyl-beta-neuraminate(2-) <=> CMP + GD2 + H+  (cytosol)
   Genes: WIW_RS20510

3. GQ1 synthase
   CMP-N-acetyl-beta-neuraminate(2-) + GT1a <=> CMP + GQ1 + H+  (cytosol)
   Genes: WIW_RS20510

4. GT1b synthase
   CMP-N-acetyl-beta-neuraminate(2-) + N-acetylneuraminosyl-D-galactosyl-N-acetyl-D-galactosaminyl-(N-acetylneuraminosyl)-D-galactosyl-D-glucosylceramide dianion <=> CMP + GT1b + H+  (cytosol)
   Genes: WIW_RS20510

5. Sialidase, Cytosol (Neu2)
   GT1b + H2O => N-acetylneuraminate + GD1b  (cytosol)
   Genes: WP_000871488.1

Genes: WIW_RS20510, WP_000871488.1

Subsystem: O-glycan degradation